SRR9274978.asm1 (Gibbons-Lab/2021_microbiome_course_data): Cysteine Metabolism
Organism: an organism or community that the file does not name
13 reactions and 12 genes.
The model file names no subsystems; reactions are grouped by the subsystem or pathway that their identifiers have in BiGG, VMH, KEGG or MetaCyc, so a group may be only a fragment of its pathway.

reaction | equation | compartment | EC | gene rule | PMID
3-sulfino-alanine transaminase (irreversible) | 3-Sulfino-L-alanine + 2-Oxoglutarate + H+ ⇌ 3-Sulfinopyruvate + L-Glutamate | cytosol | 2.6.1.1 | k141_104_262 | -
Alanyl aminopeptidase (cys-gly) | Cys Gly + H2O → L-Cysteine + Glycine | cytosol | 3.4.11.1, 3.4.11.2, 3.4.11.23, 3.4.13.-, 3.4.13.18 | k141_100_213 or k141_103_7 | -
Cysteine Desulfhydrase | L-Cysteine + H2O → Hydrogen sulfide + Ammonium + Pyruvate | cytosol | 4.4.1.1, 4.4.1.28, 4.4.1.8 | k141_108_138 or k141_108_156 or k141_108_305 | -
Cysteine synthase | O-Acetyl-L-serine + Hydrogen sulfide → Acetate + L-Cysteine + H+ | cytosol | 2.5.1.47, 2.5.1.65 | k141_108_137 or k141_108_256 | -
Cysteine desulfurase | L-Cysteine ⇌ L-Alanine + Sulfur | cytosol | - | k141_108_385 | -
Cysteine transaminase | 2-Oxoglutarate + L-Cysteine → L-Glutamate + Mercaptopyruvate | cytosol | 2.6.1.1, 2.6.1.3 | k141_100_368 or k141_104_262 | -
Cysteine synthase | O-Acetyl-L-serine + Hydrogen sulfide → Acetate + L-Cysteine + H+ | cytosol | 2.5.1.47, 2.5.1.65 | k141_108_137 | -
ASPA2 | 3-Sulfino-L-alanine + 2-Oxoglutarate + H+ → 3-Sulfinopyruvate + L-Glutamate | cytosol | - | k141_104_262 | -
Phosphoadenylyl-sulfate reductase (thioredoxin) | 3'-Phosphoadenylyl sulfate + Reduced thioredoxin → 2 H+ + Adenosine 3',5'-bisphosphate + Sulfite + Oxidized thioredoxin | cytosol | 1.8.4.8 | k141_103_55 | -
Serine O-acetyltransferase | Acetyl-CoA + L-Serine ⇌ O-Acetyl-L-serine + CoA | cytosol | 2.3.1.30 | k141_100_169 | -
Cysteine synthase  Thiosulfate | O-Acetyl-L-serine + Reduced thioredoxin + Thiosulfate → Acetate + L-Cysteine + H+ + Sulfite + Oxidized thioredoxin | cytosol | 2.5.1.47, 2.5.1.49, 4.2.99.8 | k141_108_137 or k141_108_256 | -
O-acetyl-L-serine sulfhydrylase | O-Acetyl-L-serine + Thiosulfate → Acetate + S-Sulfo-L-cysteine | cytosol | 2.5.1.47 | k141_108_137 or k141_108_156 | -
S-sulfo-L-cysteine sulfite lyase | 2 Reduced glutathione + S-Sulfo-L-cysteine → L-Cysteine + Oxidized glutathione + H+ + Sulfite | cytosol | - | - | -

Genes: k141_104_262, k141_108_137, k141_108_256, k141_100_213, k141_103_7, k141_108_138, k141_108_156, k141_108_305, k141_108_385, k141_100_368, k141_103_55, k141_100_169